Beta oxidation of phytanic acid (peroxisomal) in Homo sapiens
Subsystem of blankName (kaist-sbml/BtaSBML2964), a genome-scale metabolic model of Homo sapiens. It holds 21 reactions and 23 genes.

1. Phytanate:CoA ligase (AMP-forming) (MAR03480), EC 6.2.1.24
   AMP + phytanoyl-CoA + PPi <=> ATP + CoA + phytanic acid  (cytosol)
   Genes: SLC27A2
   Evidence: PMID 11356164, 11356164

2. Phytanate:CoA ligase (AMP-forming) (MAR03482), EC 6.2.1.24
   AMP + phytanoyl-CoA + PPi <=> ATP + CoA + phytanic acid  (peroxisome)
   Genes: SLC27A2
   Evidence: PMID 11356164, 11356164, 10198260

3. phytanoyl-CoA, 2-oxoglutarate:oxygen oxidoreductase (2-hydroxylating) (MAR03484), EC 1.14.11.18
   AKG + O2 + phytanoyl-CoA => 2-hydroxyphytanoyl-CoA + CO2 + succinate  (peroxisome)
   Genes: PHYH
   Evidence: PMID 8954107, 8954107, 16186124, 11555634

4. MAR03486, EC 4.1.-.-
   2-hydroxyphytanoyl-CoA => 2(S)-pristanal + formyl-CoA  (peroxisome)
   Genes: HACL1
   Evidence: PMID 10468558, 10468558, 9166898

5. MAR03488, EC 1.14.11.18
   2(S)-pristanal + H2O + NAD+ => (2R,6S,10S)-pristanate + 2 H+ + NADH  (peroxisome)
   Genes: PHYH
   Evidence: PMID 9662422, 9662422, 11356164, 11356164

6. MAR03489, EC 6.2.1.3
   (2R,6S,10S)-pristanate + ATP + CoA <=> (2S)-pristanoyl-CoA + AMP + PPi  (peroxisome)
   Genes: ACOT4 or ACSBG1 or ACSL6 or ACSL4 or MEIKIN or ACSL3 or ACSBG2 or ACSL1 or ACSL5 or SLC27A2 or ACOT2
   Evidence: PMID 11356164, 11356164

7. MAR03491, EC 5.1.99.4
   (2R)-pristanoyl-CoA <=> (2S)-pristanoyl-CoA  (peroxisome)
   Genes: AMACR
   Evidence: PMID 11060344, 11060359, 7649182

8. MAR03498, EC 1.3.3.6
   (2S)-pristanoyl-CoA + O2 => H2O2 + trans-2,3-dehydropristanoyl-CoA  (peroxisome)
   Genes: ACOX1 or ACOX3
   Evidence: PMID 11356164, 9271077, 11356164, 8387517, 8943006, 15599942

9. MAR03501, EC 4.2.1.17
   H2O + trans-2,3-dehydropristanoyl-CoA => 3-hydroxypristanoyl-CoA  (peroxisome)
   Genes: EHHADH or ECI2 or ECI1 or HADHA
   Evidence: PMID 11060359, 16385454, 8902629, 9089413

10. MAR03503, EC 1.1.1.35, 1.1.1.211
   3-hydroxypristanoyl-CoA + NAD+ => 3-ketopristanoyl-CoA + H+ + NADH  (peroxisome)
   Genes: HSD17B4 or ACAA1 or EHHADH
   Evidence: PMID 11060359, 16385454, 8902629, 9089413

11. 4,8,12-trimethyltridecanoyl-CoA:propanoyl-CoA C2-4,8,12-trimethyltridecanoyltransferase (MAR03505), EC 2.3.1.154
   3-ketopristanoyl-CoA + CoA => 4,8,12-trimethyltridecanoyl-CoA + propanoyl-CoA  (peroxisome)
   Genes: MYO5B or ACAA1
   Evidence: PMID 10706581, 16685654

12. MAR03506, EC 1.3.3.6
   4,8,12-trimethyltridecanoyl-CoA + O2 => (4R,8R,12R)-trimethyl-(2E)-tridecenoyl-CoA + H2O2  (peroxisome)
   Genes: ACOX1 or ACOX3
   Evidence: PMID 11356164, 9271077, 11356164, 9271077, 9469587

13. MAR03508, EC 4.2.1.17
   (4R,8R,12R)-trimethyl-(2E)-tridecenoyl-CoA + H2O => 3(R)-hydroxy-(4R,8R,12R)-trimethyl-tridecanoyl-CoA  (peroxisome)
   Genes: EHHADH or ECI2 or ECI1 or HADHA
   Evidence: PMID 11060359, 11060359

14. MAR03509, EC 1.1.1.35, 1.1.1.211
   3(R)-hydroxy-(4R,8R,12R)-trimethyl-tridecanoyl-CoA + NAD+ => 3-oxo-(4R,8R,12R)-trimethyl-tridecanoyl-CoA + H+ + NADH  (peroxisome)
   Genes: HSD17B4 or ACAA1 or EHHADH
   Evidence: PMID 11060359, 11060359

15. MAR03510, EC 2.3.1.16
   3-oxo-(4R,8R,12R)-trimethyl-tridecanoyl-CoA + CoA => (2R,6R,10R)-trimethyl-hendecanoyl-CoA + acetyl-CoA  (peroxisome)
   Genes: MYO5B or ACAA1
   Evidence: PMID 11060359, 11060359

16. MAR03511, EC 5.1.99.4
   (2R,6R,10R)-trimethyl-hendecanoyl-CoA => (2S,6R,10R)-trimethyl-hendecanoyl-CoA  (peroxisome)
   Genes: AMACR
   Evidence: PMID 11060359, 11060359

17. MAR03512, EC 1.3.3.6
   (2S,6R,10R)-trimethyl-hendecanoyl-CoA + O2 => (2S,6R,10R)-trimethyl-(2E)-hendecenoyl-CoA + H2O2  (peroxisome)
   Genes: ACOX1 or ACOX3
   Evidence: PMID 11356164, 9271077, 11356164, 9271077

18. MAR03513, EC 4.2.1.17
   (2S,6R,10R)-trimethyl-(2E)-hendecenoyl-CoA + H2O => 3(R)-hydroxy-(2S,6R,10)-trimethyl-hendecanoyl-CoA  (peroxisome)
   Genes: EHHADH or ECI2 or ECI1 or HADHA
   Evidence: PMID 11060359, 11060359

19. MAR03514, EC 1.1.1.35, 1.1.1.211
   3(R)-hydroxy-(2S,6R,10)-trimethyl-hendecanoyl-CoA + NAD+ => 3-oxo-(2S,6R,10R)-trimethyl-hendecanoyl-CoA + H+ + NADH  (peroxisome)
   Genes: HSD17B4 or ACAA1 or EHHADH
   Evidence: PMID 11060359, 11060359

20. MAR03515, EC 2.3.1.154
   3-oxo-(2S,6R,10R)-trimethyl-hendecanoyl-CoA + CoA => 4(R),8-dimethyl-nonanoyl-CoA + propanoyl-CoA  (peroxisome)
   Genes: MYO5B or ACAA1
   Evidence: PMID 11060359, 11060359

21. MAR03493, EC 6.2.1.-
   (2R)-pristanoyl-CoA + AMP + PPi <=> ATP + CoA + pristanic acid  (peroxisome)
   Genes: SLC27A2
   Evidence: PMID 11356164, 11356164, 10198260

Genes: SLC27A2, PHYH, HACL1, ACOT4, ACSBG1, ACSL6, ACSL4, MEIKIN, ACSL3, ACSBG2, ACSL1, ACSL5, ACOT2, AMACR, ACOX1, ACOX3, EHHADH, ECI2, ECI1, HADHA, HSD17B4, ACAA1, MYO5B